genome-scale metabolic model for Pseudomonas aeruginosa PAO1 (medeirosfilho1/Integration-paeruginosa): Fatty acid degradation (part 14 of 17)
Organism: Pseudomonas aeruginosa PAO1
87 reactions and 54 genes.

80. 9E-Hexadecenoyl-CoA degradation via beta oxidation
   3 H2O + 3 NAD + 3 CoA + 3 FAD + Hexadecenoyl-CoA -> 3 NADH + 3 Acetyl-CoA + 3 H+ + 3 FADH2 + Cis-3-Enoyl-decanoyl-CoA  (cytosol)
   Genes: (PA0879 and PA1737 and PA2940) or (PA0879 and PA1737 and foaB [PA3013]) or (PA0879 and PA1737 and PA3454) or (PA0879 and PA2940 and faoA [PA3014]) or (PA0879 and foaB [PA3013] and faoA [PA3014]) or (PA0879 and faoA [PA3014] and PA3454) or (PA1187 and PA1737 and PA2940) or (PA1187 and PA1737 and foaB [PA3013]) or (PA1187 and PA1737 and PA3454) or (PA1187 and PA2940 and faoA [PA3014]) or (PA1187 and foaB [PA3013] and faoA [PA3014]) or (PA1187 and faoA [PA3014] and PA3454) or (PA1535 and PA1737 and PA2940) or (PA1535 and PA1737 and foaB [PA3013]) or (PA1535 and PA1737 and PA3454) or (PA1535 and PA2940 and faoA [PA3014]) or (PA1535 and foaB [PA3013] and faoA [PA3014]) or (PA1535 and faoA [PA3014] and PA3454) or (PA1737 and PA2550 and PA2940) or (PA1737 and PA2550 and foaB [PA3013]) or (PA1737 and PA2550 and PA3454) or (PA1737 and PA2815 and PA2940) or (PA1737 and PA2815 and foaB [PA3013]) or (PA1737 and PA2815 and PA3454) or (PA1737 and PA2940 and PA4435) or (PA1737 and PA2940 and PA4994) or (PA1737 and foaB [PA3013] and PA4435) or (PA1737 and foaB [PA3013] and PA4994) or (PA1737 and PA3454 and PA4435) or (PA1737 and PA3454 and PA4994) or (PA2550 and PA2940 and faoA [PA3014]) or (PA2550 and foaB [PA3013] and faoA [PA3014]) or (PA2550 and faoA [PA3014] and PA3454) or (PA2815 and PA2940 and faoA [PA3014]) or (PA2815 and foaB [PA3013] and faoA [PA3014]) or (PA2815 and faoA [PA3014] and PA3454) or (PA2940 and faoA [PA3014] and PA4435) or (PA2940 and faoA [PA3014] and PA4994) or (foaB [PA3013] and faoA [PA3014] and PA4435) or (foaB [PA3013] and faoA [PA3014] and PA4994) or (faoA [PA3014] and PA3454 and PA4435) or (faoA [PA3014] and PA3454 and PA4994) or PA0744 and (PA0879 and PA1737 and PA2940) or PA0744 and (PA0879 and PA1737 and foaB [PA3013]) or PA0744 and (PA0879 and PA1737 and PA3454) or PA0744 and (PA0879 and PA2940 and faoA [PA3014]) or (PA0744 and PA0879 and PA2940 and PA5188) or PA0744 and (PA0879 and foaB [PA3013] and faoA [PA3014]) or (PA0744 and PA0879 and foaB [PA3013] and PA5188) or PA0744 and (PA0879 and faoA [PA3014] and PA3454) or (PA0744 and PA0879 and PA3454 and PA5188) or PA0744 and (PA1187 and PA1737 and PA2940) or PA0744 and (PA1187 and PA1737 and foaB [PA3013]) or PA0744 and (PA1187 and PA1737 and PA3454) or PA0744 and (PA1187 and PA2940 and faoA [PA3014]) or (PA0744 and PA1187 and PA2940 and PA5188) or PA0744 and (PA1187 and foaB [PA3013] and faoA [PA3014]) or (PA0744 and PA1187 and foaB [PA3013] and PA5188) or PA0744 and (PA1187 and faoA [PA3014] and PA3454) or (PA0744 and PA1187 and PA3454 and PA5188) or PA0744 and (PA1535 and PA1737 and PA2940) or PA0744 and (PA1535 and PA1737 and foaB [PA3013]) or PA0744 and (PA1535 and PA1737 and PA3454) or PA0744 and (PA1535 and PA2940 and faoA [PA3014]) or (PA0744 and PA1535 and PA2940 and PA5188) or PA0744 and (PA1535 and foaB [PA3013] and faoA [PA3014]) or (PA0744 and PA1535 and foaB [PA3013] and PA5188) or PA0744 and (PA1535 and faoA [PA3014] and PA3454) or (PA0744 and PA1535 and PA3454 and PA5188) or PA0744 and (PA1737 and PA2550 and PA2940) or PA0744 and (PA1737 and PA2550 and foaB [PA3013]) or PA0744 and (PA1737 and PA2550 and PA3454) or PA0744 and (PA1737 and PA2815 and PA2940) or PA0744 and (PA1737 and PA2815 and foaB [PA3013]) or PA0744 and (PA1737 and PA2815 and PA3454) or PA0744 and (PA1737 and PA2940 and PA4435) or PA0744 and (PA1737 and PA2940 and PA4994) or PA0744 and (PA1737 and foaB [PA3013] and PA4435) or PA0744 and (PA1737 and foaB [PA3013] and PA4994) or PA0744 and (PA1737 and PA3454 and PA4435) or PA0744 and (PA1737 and PA3454 and PA4994) or PA0744 and (PA2550 and PA2940 and faoA [PA3014]) or (PA0744 and PA2550 and PA2940 and PA5188) or PA0744 and (PA2550 and foaB [PA3013] and faoA [PA3014]) or (PA0744 and PA2550 and foaB [PA3013] and PA5188) or PA0744 and (PA2550 and faoA [PA3014] and PA3454) or (PA0744 and PA2550 and PA3454 and PA5188) or PA0744 and (PA2815 and PA2940 and faoA [PA3014]) or (PA0744 and PA2815 and PA2940 and PA5188) or PA0744 and (PA2815 and foaB [PA3013] and faoA [PA3014]) or (PA0744 and PA2815 and foaB [PA3013] and PA5188) or PA0744 and (PA2815 and faoA [PA3014] and PA3454) or (PA0744 and PA2815 and PA3454 and PA5188) or PA0744 and (PA2940 and faoA [PA3014] and PA4435) or PA0744 and (PA2940 and faoA [PA3014] and PA4994) or (PA0744 and PA2940 and PA4435 and PA5188) or (PA0744 and PA2940 and PA4994 and PA5188) or PA0744 and (foaB [PA3013] and faoA [PA3014] and PA4435) or PA0744 and (foaB [PA3013] and faoA [PA3014] and PA4994) or (PA0744 and foaB [PA3013] and PA4435 and PA5188) or (PA0744 and foaB [PA3013] and PA4994 and PA5188) or PA0744 and (faoA [PA3014] and PA3454 and PA4435) or PA0744 and (faoA [PA3014] and PA3454 and PA4994) or (PA0744 and PA3454 and PA4435 and PA5188) or (PA0744 and PA3454 and PA4994 and PA5188) or PA0745 and (PA0879 and PA1737 and PA2940) or PA0745 and (PA0879 and PA1737 and foaB [PA3013]) or PA0745 and (PA0879 and PA1737 and PA3454) or PA0745 and (PA0879 and PA2940 and faoA [PA3014]) or (PA0745 and PA0879 and PA2940 and PA5188) or PA0745 and (PA0879 and foaB [PA3013] and faoA [PA3014]) or (PA0745 and PA0879 and foaB [PA3013] and PA5188) or PA0745 and (PA0879 and faoA [PA3014] and PA3454) or (PA0745 and PA0879 and PA3454 and PA5188) or PA0745 and (PA1187 and PA1737 and PA2940) or PA0745 and (PA1187 and PA1737 and foaB [PA3013]) or PA0745 and (PA1187 and PA1737 and PA3454) or PA0745 and (PA1187 and PA2940 and faoA [PA3014]) or (PA0745 and PA1187 and PA2940 and PA5188) or PA0745 and (PA1187 and foaB [PA3013] and faoA [PA3014]) or (PA0745 and PA1187 and foaB [PA3013] and PA5188) or PA0745 and (PA1187 and faoA [PA3014] and PA3454) or (PA0745 and PA1187 and PA3454 and PA5188) or PA0745 and (PA1535 and PA1737 and PA2940) or PA0745 and (PA1535 and PA1737 and foaB [PA3013]) or PA0745 and (PA1535 and PA1737 and PA3454) or PA0745 and (PA1535 and PA2940 and faoA [PA3014]) or (PA0745 and PA1535 and PA2940 and PA5188) or PA0745 and (PA1535 and foaB [PA3013] and faoA [PA3014]) or (PA0745 and PA1535 and foaB [PA3013] and PA5188) or PA0745 and (PA1535 and faoA [PA3014] and PA3454) or (PA0745 and PA1535 and PA3454 and PA5188) or PA0745 and (PA1737 and PA2550 and PA2940) or PA0745 and (PA1737 and PA2550 and foaB [PA3013]) or PA0745 and (PA1737 and PA2550 and PA3454) or PA0745 and (PA1737 and PA2815 and PA2940) or PA0745 and (PA1737 and PA2815 and foaB [PA3013]) or PA0745 and (PA1737 and PA2815 and PA3454) or PA0745 and (PA1737 and PA2940 and PA4435) or PA0745 and (PA1737 and PA2940 and PA4994) or PA0745 and (PA1737 and foaB [PA3013] and PA4435) or PA0745 and (PA1737 and foaB [PA3013] and PA4994) or PA0745 and (PA1737 and PA3454 and PA4435) or PA0745 and (PA1737 and PA3454 and PA4994) or PA0745 and (PA2550 and PA2940 and faoA [PA3014]) or (PA0745 and PA2550 and PA2940 and PA5188) or PA0745 and (PA2550 and foaB [PA3013] and faoA [PA3014]) or (PA0745 and PA2550 and foaB [PA3013] and PA5188) or PA0745 and (PA2550 and faoA [PA3014] and PA3454) or (PA0745 and PA2550 and PA3454 and PA5188) or PA0745 and (PA2815 and PA2940 and faoA [PA3014]) or (PA0745 and PA2815 and PA2940 and PA5188) or PA0745 and (PA2815 and foaB [PA3013] and faoA [PA3014]) or (PA0745 and PA2815 and foaB [PA3013] and PA5188) or PA0745 and (PA2815 and faoA [PA3014] and PA3454) or (PA0745 and PA2815 and PA3454 and PA5188) or PA0745 and (PA2940 and faoA [PA3014] and PA4435) or PA0745 and (PA2940 and faoA [PA3014] and PA4994) or (PA0745 and PA2940 and PA4435 and PA5188) or (PA0745 and PA2940 and PA4994 and PA5188) or PA0745 and (foaB [PA3013] and faoA [PA3014] and PA4435) or PA0745 and (foaB [PA3013] and faoA [PA3014] and PA4994) or (PA0745 and foaB [PA3013] and PA4435 and PA5188) or (PA0745 and foaB [PA3013] and PA4994 and PA5188) or PA0745 and (faoA [PA3014] and PA3454 and PA4435) or PA0745 and (faoA [PA3014] and PA3454 and PA4994) or (PA0745 and PA3454 and PA4435 and PA5188) or (PA0745 and PA3454 and PA4994 and PA5188) or (PA0879 and PA1021 and PA1737 and PA2940) or (PA0879 and PA1021 and PA1737 and foaB [PA3013]) or (PA0879 and PA1021 and PA1737 and PA3454) or (PA0879 and PA1021 and PA2940 and faoA [PA3014]) or (PA0879 and PA1021 and PA2940 and PA5188) or (PA0879 and PA1021 and foaB [PA3013] and faoA [PA3014]) or (PA0879 and PA1021 and foaB [PA3013] and PA5188) or (PA0879 and PA1021 and faoA [PA3014] and PA3454) or (PA0879 and PA1021 and PA3454 and PA5188) or (PA0879 and PA1240 and PA1737 and PA2940) or (PA0879 and PA1240 and PA1737 and foaB [PA3013]) or (PA0879 and PA1240 and PA1737 and PA3454) or (PA0879 and PA1240 and PA2940 and faoA [PA3014]) or (PA0879 and PA1240 and PA2940 and PA5188) or (PA0879 and PA1240 and foaB [PA3013] and faoA [PA3014]) or (PA0879 and PA1240 and foaB [PA3013] and PA5188) or (PA0879 and PA1240 and faoA [PA3014] and PA3454) or (PA0879 and PA1240 and PA3454 and PA5188) or (PA0879 and PA1629 and PA1737 and PA2940) or (PA0879 and PA1629 and PA1737 and foaB [PA3013]) or (PA0879 and PA1629 and PA1737 and PA3454) or (PA0879 and PA1629 and PA2940 and faoA [PA3014]) or (PA0879 and PA1629 and PA2940 and PA5188) or (PA0879 and PA1629 and foaB [PA3013] and faoA [PA3014]) or (PA0879 and PA1629 and foaB [PA3013] and PA5188) or (PA0879 and PA1629 and faoA [PA3014] and PA3454) or (PA0879 and PA1629 and PA3454 and PA5188) or (PA0879 and PA1737 and PA1748 and PA2940) or (PA0879 and PA1737 and PA1748 and foaB [PA3013]) or (PA0879 and PA1737 and PA1748 and PA3454) or (PA0879 and PA1737 and PA1821 and PA2940) or (PA0879 and PA1737 and PA1821 and foaB [PA3013]) or (PA0879 and PA1737 and PA1821 and PA3454) or (PA0879 and PA1737 and PA2767 and PA2940) or (PA0879 and PA1737 and PA2767 and foaB [PA3013]) or (PA0879 and PA1737 and PA2767 and PA3454) or (PA0879 and PA1737 and PA2841 and PA2940) or (PA0879 and PA1737 and PA2841 and foaB [PA3013]) or (PA0879 and PA1737 and PA2841 and PA3454) or (PA0879 and PA1737 and PA2940) and faoA [PA3014] or (PA0879 and PA1737 and PA2940) and PA3426 or (PA0879 and PA1737 and PA2940) and PA4330 or (PA0879 and PA1737 and PA2940) and PA5188 or (PA0879 and PA1737 and foaB [PA3013]) and faoA [PA3014] or (PA0879 and PA1737 and foaB [PA3013]) and PA3426 or (PA0879 and PA1737 and foaB [PA3013]) and PA4330 or (PA0879 and PA1737 and foaB [PA3013]) and PA5188 or (PA0879 and PA1737 and faoA [PA3014] and PA3454) or (PA0879 and PA1737 and PA3426 and PA3454) or (PA0879 and PA1737 and PA3454) and PA4330 or (PA0879 and PA1737 and PA3454) and PA5188 or (PA0879 and PA1748 and PA2940 and faoA [PA3014]) or (PA0879 and PA1748 and PA2940 and PA5188) or (PA0879 and PA1748 and foaB [PA3013] and faoA [PA3014]) or (PA0879 and PA1748 and foaB [PA3013] and PA5188) or (PA0879 and PA1748 and faoA [PA3014] and PA3454) or (PA0879 and PA1748 and PA3454 and PA5188) or (PA0879 and PA1821 and PA2940 and faoA [PA3014]) or (PA0879 and PA1821 and PA2940 and PA5188) or (PA0879 and PA1821 and foaB [PA3013] and faoA [PA3014]) or (PA0879 and PA1821 and foaB [PA3013] and PA5188) or (PA0879 and PA1821 and faoA [PA3014] and PA3454) or (PA0879 and PA1821 and PA3454 and PA5188) or (PA0879 and PA2767 and PA2940 and faoA [PA3014]) or (PA0879 and PA2767 and PA2940 and PA5188) or (PA0879 and PA2767 and foaB [PA3013] and faoA [PA3014]) or (PA0879 and PA2767 and foaB [PA3013] and PA5188) or (PA0879 and PA2767 and faoA [PA3014] and PA3454) or (PA0879 and PA2767 and PA3454 and PA5188) or (PA0879 and PA2841 and PA2940 and faoA [PA3014]) or (PA0879 and PA2841 and PA2940 and PA5188) or (PA0879 and PA2841 and foaB [PA3013] and faoA [PA3014]) or (PA0879 and PA2841 and foaB [PA3013] and PA5188) or (PA0879 and PA2841 and faoA [PA3014] and PA3454) or (PA0879 and PA2841 and PA3454 and PA5188) or (PA0879 and PA2940 and faoA [PA3014]) and PA3426 or (PA0879 and PA2940 and faoA [PA3014]) and PA4330 or (PA0879 and PA2940 and faoA [PA3014]) and PA5188 or (PA0879 and PA2940 and PA3426 and PA5188) or (PA0879 and PA2940 and PA4330 and PA5188) or (PA0879 and foaB [PA3013] and faoA [PA3014]) and PA3426 or (PA0879 and foaB [PA3013] and faoA [PA3014]) and PA4330 or (PA0879 and foaB [PA3013] and faoA [PA3014]) and PA5188 or (PA0879 and foaB [PA3013] and PA3426 and PA5188) or (PA0879 and foaB [PA3013] and PA4330 and PA5188) or (PA0879 and faoA [PA3014] and PA3426 and PA3454) or (PA0879 and faoA [PA3014] and PA3454) and PA4330 or (PA0879 and faoA [PA3014] and PA3454) and PA5188 or (PA0879 and PA3426 and PA3454 and PA5188) or (PA0879 and PA3454 and PA4330 and PA5188) or PA1021 and (PA1187 and PA1737 and PA2940) or PA1021 and (PA1187 and PA1737 and foaB [PA3013]) or PA1021 and (PA1187 and PA1737 and PA3454) or PA1021 and (PA1187 and PA2940 and faoA [PA3014]) or (PA1021 and PA1187 and PA2940 and PA5188) or PA1021 and (PA1187 and foaB [PA3013] and faoA [PA3014]) or (PA1021 and PA1187 and foaB [PA3013] and PA5188) or PA1021 and (PA1187 and faoA [PA3014] and PA3454) or (PA1021 and PA1187 and PA3454 and PA5188) or PA1021 and (PA1535 and PA1737 and PA2940) or PA1021 and (PA1535 and PA1737 and foaB [PA3013]) or PA1021 and (PA1535 and PA1737 and PA3454) or PA1021 and (PA1535 and PA2940 and faoA [PA3014]) or (PA1021 and PA1535 and PA2940 and PA5188) or PA1021 and (PA1535 and foaB [PA3013] and faoA [PA3014]) or (PA1021 and PA1535 and foaB [PA3013] and PA5188) or PA1021 and (PA1535 and faoA [PA3014] and PA3454) or (PA1021 and PA1535 and PA3454 and PA5188) or PA1021 and (PA1737 and PA2550 and PA2940) or PA1021 and (PA1737 and PA2550 and foaB [PA3013]) or PA1021 and (PA1737 and PA2550 and PA3454) or PA1021 and (PA1737 and PA2815 and PA2940) or PA1021 and (PA1737 and PA2815 and foaB [PA3013]) or PA1021 and (PA1737 and PA2815 and PA3454) or PA1021 and (PA1737 and PA2940 and PA4435) or PA1021 and (PA1737 and PA2940 and PA4994) or PA1021 and (PA1737 and foaB [PA3013] and PA4435) or PA1021 and (PA1737 and foaB [PA3013] and PA4994) or PA1021 and (PA1737 and PA3454 and PA4435) or PA1021 and (PA1737 and PA3454 and PA4994) or PA1021 and (PA2550 and PA2940 and faoA [PA3014]) or (PA1021 and PA2550 and PA2940 and PA5188) or PA1021 and (PA2550 and foaB [PA3013] and faoA [PA3014]) or (PA1021 and PA2550 and foaB [PA3013] and PA5188) or PA1021 and (PA2550 and faoA [PA3014] and PA3454) or (PA1021 and PA2550 and PA3454 and PA5188) or PA1021 and (PA2815 and PA2940 and faoA [PA3014]) or (PA1021 and PA2815 and PA2940 and PA5188) or PA1021 and (PA2815 and foaB [PA3013] and faoA [PA3014]) or (PA1021 and PA2815 and foaB [PA3013] and PA5188) or PA1021 and (PA2815 and faoA [PA3014] and PA3454) or (PA1021 and PA2815 and PA3454 and PA5188) or PA1021 and (PA2940 and faoA [PA3014] and PA4435) or PA1021 and (PA2940 and faoA [PA3014] and PA4994) or (PA1021 and PA2940 and PA4435 and PA5188) or (PA1021 and PA2940 and PA4994 and PA5188) or PA1021 and (foaB [PA3013] and faoA [PA3014] and PA4435) or PA1021 and (foaB [PA3013] and faoA [PA3014] and PA4994) or (PA1021 and foaB [PA3013] and PA4435 and PA5188) or (PA1021 and foaB [PA3013] and PA4994 and PA5188) or PA1021 and (faoA [PA3014] and PA3454 and PA4435) or PA1021 and (faoA [PA3014] and PA3454 and PA4994) or (PA1021 and PA3454 and PA4435 and PA5188) or (PA1021 and PA3454 and PA4994 and PA5188) or (PA1187 and PA1240 and PA1737 and PA2940) or (PA1187 and PA1240 and PA1737 and foaB [PA3013]) or (PA1187 and PA1240 and PA1737 and PA3454) or (PA1187 and PA1240 and PA2940 and faoA [PA3014]) or (PA1187 and PA1240 and PA2940 and PA5188) or (PA1187 and PA1240 and foaB [PA3013] and faoA [PA3014]) or (PA1187 and PA1240 and foaB [PA3013] and PA5188) or (PA1187 and PA1240 and faoA [PA3014] and PA3454) or (PA1187 and PA1240 and PA3454 and PA5188) or (PA1187 and PA1629 and PA1737 and PA2940) or (PA1187 and PA1629 and PA1737 and foaB [PA3013]) or (PA1187 and PA1629 and PA1737 and PA3454) or (PA1187 and PA1629 and PA2940 and faoA [PA3014]) or (PA1187 and PA1629 and PA2940 and PA5188) or (PA1187 and PA1629 and foaB [PA3013] and faoA [PA3014]) or (PA1187 and PA1629 and foaB [PA3013] and PA5188) or (PA1187 and PA1629 and faoA [PA3014] and PA3454) or (PA1187 and PA1629 and PA3454 and PA5188) or (PA1187 and PA1737 and PA1748 and PA2940) or (PA1187 and PA1737 and PA1748 and foaB [PA3013]) or (PA1187 and PA1737 and PA1748 and PA3454) or (PA1187 and PA1737 and PA1821 and PA2940) or (PA1187 and PA1737 and PA1821 and foaB [PA3013]) or (PA1187 and PA1737 and PA1821 and PA3454) or (PA1187 and PA1737 and PA2767 and PA2940) or (PA1187 and PA1737 and PA2767 and foaB [PA3013]) or (PA1187 and PA1737 and PA2767 and PA3454) or (PA1187 and PA1737 and PA2841 and PA2940) or (PA1187 and PA1737 and PA2841 and foaB [PA3013]) or (PA1187 and PA1737 and PA2841 and PA3454) or (PA1187 and PA1737 and PA2940) and faoA [PA3014] or (PA1187 and PA1737 and PA2940) and PA3426 or (PA1187 and PA1737 and PA2940) and PA4330 or (PA1187 and PA1737 and PA2940) and PA5188 or (PA1187 and PA1737 and foaB [PA3013]) and faoA [PA3014] or (PA1187 and PA1737 and foaB [PA3013]) and PA3426 or (PA1187 and PA1737 and foaB [PA3013]) and PA4330 or (PA1187 and PA1737 and foaB [PA3013]) and PA5188 or (PA1187 and PA1737 and faoA [PA3014] and PA3454) or (PA1187 and PA1737 and PA3426 and PA3454) or (PA1187 and PA1737 and PA3454) and PA4330 or (PA1187 and PA1737 and PA3454) and PA5188 or (PA1187 and PA1748 and PA2940 and faoA [PA3014]) or (PA1187 and PA1748 and PA2940 and PA5188) or (PA1187 and PA1748 and foaB [PA3013] and faoA [PA3014]) or (PA1187 and PA1748 and foaB [PA3013] and PA5188) or (PA1187 and PA1748 and faoA [PA3014] and PA3454) or (PA1187 and PA1748 and PA3454 and PA5188) or (PA1187 and PA1821 and PA2940 and faoA [PA3014]) or (PA1187 and PA1821 and PA2940 and PA5188) or (PA1187 and PA1821 and foaB [PA3013] and faoA [PA3014]) or (PA1187 and PA1821 and foaB [PA3013] and PA5188) or (PA1187 and PA1821 and faoA [PA3014] and PA3454) or (PA1187 and PA1821 and PA3454 and PA5188) or (PA1187 and PA2767 and PA2940 and faoA [PA3014]) or (PA1187 and PA2767 and PA2940 and PA5188) or (PA1187 and PA2767 and foaB [PA3013] and faoA [PA3014]) or (PA1187 and PA2767 and foaB [PA3013] and PA5188) or (PA1187 and PA2767 and faoA [PA3014] and PA3454) or (PA1187 and PA2767 and PA3454 and PA5188) or (PA1187 and PA2841 and PA2940 and faoA [PA3014]) or (PA1187 and PA2841 and PA2940 and PA5188) or (PA1187 and PA2841 and foaB [PA3013] and faoA [PA3014]) or (PA1187 and PA2841 and foaB [PA3013] and PA5188) or (PA1187 and PA2841 and faoA [PA3014] and PA3454) or (PA1187 and PA2841 and PA3454 and PA5188) or (PA1187 and PA2940 and faoA [PA3014]) and PA3426 or (PA1187 and PA2940 and faoA [PA3014]) and PA4330 or (PA1187 and PA2940 and faoA [PA3014]) and PA5188 or (PA1187 and PA2940 and PA3426 and PA5188) or (PA1187 and PA2940 and PA4330 and PA5188) or (PA1187 and foaB [PA3013] and faoA [PA3014]) and PA3426 or (PA1187 and foaB [PA3013] and faoA [PA3014]) and PA4330 or (PA1187 and foaB [PA3013] and faoA [PA3014]) and PA5188 or (PA1187 and foaB [PA3013] and PA3426 and PA5188) or (PA1187 and foaB [PA3013] and PA4330 and PA5188) or (PA1187 and faoA [PA3014] and PA3426 and PA3454) or (PA1187 and faoA [PA3014] and PA3454) and PA4330 or (PA1187 and faoA [PA3014] and PA3454) and PA5188 or (PA1187 and PA3426 and PA3454 and PA5188) or (PA1187 and PA3454 and PA4330 and PA5188) or PA1240 and (PA1535 and PA1737 and PA2940) or PA1240 and (PA1535 and PA1737 and foaB [PA3013]) or PA1240 and (PA1535 and PA1737 and PA3454) or PA1240 and (PA1535 and PA2940 and faoA [PA3014]) or (PA1240 and PA1535 and PA2940 and PA5188) or PA1240 and (PA1535 and foaB [PA3013] and faoA [PA3014]) or (PA1240 and PA1535 and foaB [PA3013] and PA5188) or PA1240 and (PA1535 and faoA [PA3014] and PA3454) or (PA1240 and PA1535 and PA3454 and PA5188) or PA1240 and (PA1737 and PA2550 and PA2940) or PA1240 and (PA1737 and PA2550 and foaB [PA3013]) or PA1240 and (PA1737 and PA2550 and PA3454) or PA1240 and (PA1737 and PA2815 and PA2940) or PA1240 and (PA1737 and PA2815 and foaB [PA3013]) or PA1240 and (PA1737 and PA2815 and PA3454) or PA1240 and (PA1737 and PA2940 and PA4435) or PA1240 and (PA1737 and PA2940 and PA4994) or PA1240 and (PA1737 and foaB [PA3013] and PA4435) or PA1240 and (PA1737 and foaB [PA3013] and PA4994) or PA1240 and (PA1737 and PA3454 and PA4435) or PA1240 and (PA1737 and PA3454 and PA4994) or PA1240 and (PA2550 and PA2940 and faoA [PA3014]) or (PA1240 and PA2550 and PA2940 and PA5188) or PA1240 and (PA2550 and foaB [PA3013] and faoA [PA3014]) or (PA1240 and PA2550 and foaB [PA3013] and PA5188) or PA1240 and (PA2550 and faoA [PA3014] and PA3454) or (PA1240 and PA2550 and PA3454 and PA5188) or PA1240 and (PA2815 and PA2940 and faoA [PA3014]) or (PA1240 and PA2815 and PA2940 and PA5188) or PA1240 and (PA2815 and foaB [PA3013] and faoA [PA3014]) or (PA1240 and PA2815 and foaB [PA3013] and PA5188) or PA1240 and (PA2815 and faoA [PA3014] and PA3454) or (PA1240 and PA2815 and PA3454 and PA5188) or PA1240 and (PA2940 and faoA [PA3014] and PA4435) or PA1240 and (PA2940 and faoA [PA3014] and PA4994) or (PA1240 and PA2940 and PA4435 and PA5188) or (PA1240 and PA2940 and PA4994 and PA5188) or PA1240 and (foaB [PA3013] and faoA [PA3014] and PA4435) or PA1240 and (foaB [PA3013] and faoA [PA3014] and PA4994) or (PA1240 and foaB [PA3013] and PA4435 and PA5188) or (PA1240 and foaB [PA3013] and PA4994 and PA5188) or PA1240 and (faoA [PA3014] and PA3454 and PA4435) or PA1240 and (faoA [PA3014] and PA3454 and PA4994) or (PA1240 and PA3454 and PA4435 and PA5188) or (PA1240 and PA3454 and PA4994 and PA5188) or (PA1535 and PA1629 and PA1737 and PA2940) or (PA1535 and PA1629 and PA1737 and foaB [PA3013]) or (PA1535 and PA1629 and PA1737 and PA3454) or (PA1535 and PA1629 and PA2940 and faoA [PA3014]) or (PA1535 and PA1629 and PA2940 and PA5188) or (PA1535 and PA1629 and foaB [PA3013] and faoA [PA3014]) or (PA1535 and PA1629 and foaB [PA3013] and PA5188) or (PA1535 and PA1629 and faoA [PA3014] and PA3454) or (PA1535 and PA1629 and PA3454 and PA5188) or (PA1535 and PA1737 and PA1748 and PA2940) or (PA1535 and PA1737 and PA1748 and foaB [PA3013]) or (PA1535 and PA1737 and PA1748 and PA3454) or (PA1535 and PA1737 and PA1821 and PA2940) or (PA1535 and PA1737 and PA1821 and foaB [PA3013]) or (PA1535 and PA1737 and PA1821 and PA3454) or (PA1535 and PA1737 and PA2767 and PA2940) or (PA1535 and PA1737 and PA2767 and foaB [PA3013]) or (PA1535 and PA1737 and PA2767 and PA3454) or (PA1535 and PA1737 and PA2841 and PA2940) or (PA1535 and PA1737 and PA2841 and foaB [PA3013]) or (PA1535 and PA1737 and PA2841 and PA3454) or (PA1535 and PA1737 and PA2940) and faoA [PA3014] or (PA1535 and PA1737 and PA2940) and PA3426 or (PA1535 and PA1737 and PA2940) and PA4330 or (PA1535 and PA1737 and PA2940) and PA5188 or (PA1535 and PA1737 and foaB [PA3013]) and faoA [PA3014] or (PA1535 and PA1737 and foaB [PA3013]) and PA3426 or (PA1535 and PA1737 and foaB [PA3013]) and PA4330 or (PA1535 and PA1737 and foaB [PA3013]) and PA5188 or (PA1535 and PA1737 and faoA [PA3014] and PA3454) or (PA1535 and PA1737 and PA3426 and PA3454) or (PA1535 and PA1737 and PA3454) and PA4330 or (PA1535 and PA1737 and PA3454) and PA5188 or (PA1535 and PA1748 and PA2940 and faoA [PA3014]) or (PA1535 and PA1748 and PA2940 and PA5188) or (PA1535 and PA1748 and foaB [PA3013] and faoA [PA3014]) or (PA1535 and PA1748 and foaB [PA3013] and PA5188) or (PA1535 and PA1748 and faoA [PA3014] and PA3454) or (PA1535 and PA1748 and PA3454 and PA5188) or (PA1535 and PA1821 and PA2940 and faoA [PA3014]) or (PA1535 and PA1821 and PA2940 and PA5188) or (PA1535 and PA1821 and foaB [PA3013] and faoA [PA3014]) or (PA1535 and PA1821 and foaB [PA3013] and PA5188) or (PA1535 and PA1821 and faoA [PA3014] and PA3454) or (PA1535 and PA1821 and PA3454 and PA5188) or (PA1535 and PA2767 and PA2940 and faoA [PA3014]) or (PA1535 and PA2767 and PA2940 and PA5188) or (PA1535 and PA2767 and foaB [PA3013] and faoA [PA3014]) or (PA1535 and PA2767 and foaB [PA3013] and PA5188) or (PA1535 and PA2767 and faoA [PA3014] and PA3454) or (PA1535 and PA2767 and PA3454 and PA5188) or (PA1535 and PA2841 and PA2940 and faoA [PA3014]) or (PA1535 and PA2841 and PA2940 and PA5188) or (PA1535 and PA2841 and foaB [PA3013] and faoA [PA3014]) or (PA1535 and PA2841 and foaB [PA3013] and PA5188) or (PA1535 and PA2841 and faoA [PA3014] and PA3454) or (PA1535 and PA2841 and PA3454 and PA5188) or (PA1535 and PA2940 and faoA [PA3014]) and PA3426 or (PA1535 and PA2940 and faoA [PA3014]) and PA4330 or (PA1535 and PA2940 and faoA [PA3014]) and PA5188 or (PA1535 and PA2940 and PA3426 and PA5188) or (PA1535 and PA2940 and PA4330 and PA5188) or (PA1535 and foaB [PA3013] and faoA [PA3014]) and PA3426 or (PA1535 and foaB [PA3013] and faoA [PA3014]) and PA4330 or (PA1535 and foaB [PA3013] and faoA [PA3014]) and PA5188 or (PA1535 and foaB [PA3013] and PA3426 and PA5188) or (PA1535 and foaB [PA3013] and PA4330 and PA5188) or (PA1535 and faoA [PA3014] and PA3426 and PA3454) or (PA1535 and faoA [PA3014] and PA3454) and PA4330 or (PA1535 and faoA [PA3014] and PA3454) and PA5188 or (PA1535 and PA3426 and PA3454 and PA5188) or (PA1535 and PA3454 and PA4330 and PA5188) or PA1629 and (PA1737 and PA2550 and PA2940) or PA1629 and (PA1737 and PA2550 and foaB [PA3013]) or PA1629 and (PA1737 and PA2550 and PA3454) or PA1629 and (PA1737 and PA2815 and PA2940) or PA1629 and (PA1737 and PA2815 and foaB [PA3013]) or PA1629 and (PA1737 and PA2815 and PA3454) or PA1629 and (PA1737 and PA2940 and PA4435) or PA1629 and (PA1737 and PA2940 and PA4994) or PA1629 and (PA1737 and foaB [PA3013] and PA4435) or PA1629 and (PA1737 and foaB [PA3013] and PA4994) or PA1629 and (PA1737 and PA3454 and PA4435) or PA1629 and (PA1737 and PA3454 and PA4994) or PA1629 and (PA2550 and PA2940 and faoA [PA3014]) or (PA1629 and PA2550 and PA2940 and PA5188) or PA1629 and (PA2550 and foaB [PA3013] and faoA [PA3014]) or (PA1629 and PA2550 and foaB [PA3013] and PA5188) or PA1629 and (PA2550 and faoA [PA3014] and PA3454) or (PA1629 and PA2550 and PA3454 and PA5188) or PA1629 and (PA2815 and PA2940 and faoA [PA3014]) or (PA1629 and PA2815 and PA2940 and PA5188) or PA1629 and (PA2815 and foaB [PA3013] and faoA [PA3014]) or (PA1629 and PA2815 and foaB [PA3013] and PA5188) or PA1629 and (PA2815 and faoA [PA3014] and PA3454) or (PA1629 and PA2815 and PA3454 and PA5188) or PA1629 and (PA2940 and faoA [PA3014] and PA4435) or PA1629 and (PA2940 and faoA [PA3014] and PA4994) or (PA1629 and PA2940 and PA4435 and PA5188) or (PA1629 and PA2940 and PA4994 and PA5188) or PA1629 and (foaB [PA3013] and faoA [PA3014] and PA4435) or PA1629 and (foaB [PA3013] and faoA [PA3014] and PA4994) or (PA1629 and foaB [PA3013] and PA4435 and PA5188) or (PA1629 and foaB [PA3013] and PA4994 and PA5188) or PA1629 and (faoA [PA3014] and PA3454 and PA4435) or PA1629 and (faoA [PA3014] and PA3454 and PA4994) or (PA1629 and PA3454 and PA4435 and PA5188) or (PA1629 and PA3454 and PA4994 and PA5188) or (PA1737 and PA1748 and PA2550 and PA2940) or (PA1737 and PA1748 and PA2550 and foaB [PA3013]) or (PA1737 and PA1748 and PA2550 and PA3454) or (PA1737 and PA1748 and PA2815 and PA2940) or (PA1737 and PA1748 and PA2815 and foaB [PA3013]) or (PA1737 and PA1748 and PA2815 and PA3454) or (PA1737 and PA1748 and PA2940 and PA4435) or (PA1737 and PA1748 and PA2940 and PA4994) or (PA1737 and PA1748 and foaB [PA3013] and PA4435) or (PA1737 and PA1748 and foaB [PA3013] and PA4994) or (PA1737 and PA1748 and PA3454 and PA4435) or (PA1737 and PA1748 and PA3454 and PA4994) or (PA1737 and PA1821 and PA2550 and PA2940) or (PA1737 and PA1821 and PA2550 and foaB [PA3013]) or (PA1737 and PA1821 and PA2550 and PA3454) or (PA1737 and PA1821 and PA2815 and PA2940) or (PA1737 and PA1821 and PA2815 and foaB [PA3013]) or (PA1737 and PA1821 and PA2815 and PA3454) or (PA1737 and PA1821 and PA2940 and PA4435) or (PA1737 and PA1821 and PA2940 and PA4994) or (PA1737 and PA1821 and foaB [PA3013] and PA4435) or (PA1737 and PA1821 and foaB [PA3013] and PA4994) or (PA1737 and PA1821 and PA3454 and PA4435) or (PA1737 and PA1821 and PA3454 and PA4994) or (PA1737 and PA2550 and PA2767 and PA2940) or (PA1737 and PA2550 and PA2767 and foaB [PA3013]) or (PA1737 and PA2550 and PA2767 and PA3454) or (PA1737 and PA2550 and PA2841 and PA2940) or (PA1737 and PA2550 and PA2841 and foaB [PA3013]) or (PA1737 and PA2550 and PA2841 and PA3454) or (PA1737 and PA2550 and PA2940) and faoA [PA3014] or (PA1737 and PA2550 and PA2940) and PA3426 or (PA1737 and PA2550 and PA2940) and PA4330 or (PA1737 and PA2550 and PA2940) and PA5188 or (PA1737 and PA2550 and foaB [PA3013]) and faoA [PA3014] or (PA1737 and PA2550 and foaB [PA3013]) and PA3426 or (PA1737 and PA2550 and foaB [PA3013]) and PA4330 or (PA1737 and PA2550 and foaB [PA3013]) and PA5188 or PA1737 and (PA2550 and faoA [PA3014] and PA3454) or (PA1737 and PA2550 and PA3426 and PA3454) or (PA1737 and PA2550 and PA3454) and PA4330 or (PA1737 and PA2550 and PA3454) and PA5188 or (PA1737 and PA2767 and PA2815 and PA2940) or (PA1737 and PA2767 and PA2815 and foaB [PA3013]) or (PA1737 and PA2767 and PA2815 and PA3454) or (PA1737 and PA2767 and PA2940 and PA4435) or (PA1737 and PA2767 and PA2940 and PA4994) or (PA1737 and PA2767 and foaB [PA3013] and PA4435) or (PA1737 and PA2767 and foaB [PA3013] and PA4994) or (PA1737 and PA2767 and PA3454 and PA4435) or (PA1737 and PA2767 and PA3454 and PA4994) or (PA1737 and PA2815 and PA2841 and PA2940) or (PA1737 and PA2815 and PA2841 and foaB [PA3013]) or (PA1737 and PA2815 and PA2841 and PA3454) or (PA1737 and PA2815 and PA2940) and faoA [PA3014] or (PA1737 and PA2815 and PA2940) and PA3426 or (PA1737 and PA2815 and PA2940) and PA4330 or (PA1737 and PA2815 and PA2940) and PA5188 or (PA1737 and PA2815 and foaB [PA3013]) and faoA [PA3014] or (PA1737 and PA2815 and foaB [PA3013]) and PA3426 or (PA1737 and PA2815 and foaB [PA3013]) and PA4330 or (PA1737 and PA2815 and foaB [PA3013]) and PA5188 or PA1737 and (PA2815 and faoA [PA3014] and PA3454) or